One subsystem of 1316412.3 (emmamglass/Bacterial_Pathogens_GENRE_Database), a genome-scale metabolic model of Streptococcus sp. HSISS3: 5 reactions and 5 genes.
The model file names no subsystems; reactions are grouped by the subsystem or pathway that their identifiers have in BiGG, VMH, KEGG or MetaCyc, so a group may be only a fragment of its pathway.
The model names genes by KEGG entries, such as lfs:HFV01_11640. These are probably homologs, not this organism's own genes.

- Sphinganine + NADP <=> 3-Dehydrosphinganine + NADPH + H+ in the cytosol. Sphinganine Nadp 3 Oxidoreductase (EC 1.1.1.102), encoded by lfs:HFV01_11640.
- Sulfatide + H2O <=> Cerebroside + Sulfate + H+ in the cytosol. Sulfatide sulfohydrolase (EC 3.1.6.1, 3.1.6.8), encoded by vir:X953_15095.
- Digalactosylceramide + H2O <=> beta D-Galactose + Cerebroside in the cytosol. Digalactosylceramide galactohydrolase (EC 3.2.1.22), encoded by slu:KE3_0146.
- LacCer + H2O <=> alpha-D-Galactose + Glucocerebroside in the cytosol. R06099 (EC 3.2.1.23), encoded by ssah:HSISS4_01237.
- Ceramide + UDP-glucose <=> Glucocerebroside + UDP in the cytosol. UDPglucose:N-acylsphingosine D-glucosyltransferase (EC 2.4.1.80), encoded by stj:SALIVA_1338.

Genes: lfs:HFV01_11640, vir:X953_15095, ssah:HSISS4_01237, stj:SALIVA_1338, slu:KE3_0146

Subsystem: Sphingolipid metabolism